One subsystem of KBase model GCF_000463355.1, a genome-scale metabolic model of Streptococcus intermedius B196: 12 reactions and 12 genes.
The model file names no subsystems; reactions are grouped by the subsystem or pathway that their identifiers have in BiGG, VMH, KEGG or MetaCyc, so a group may be only a fragment of its pathway.

- Neu5Ac <-> Pyruvate + N-Acetyl-D-mannosamine in the cytosol. N-Acetylneuraminate pyruvate-lyase (N-acetyl-D-mannosamine-forming) (EC 2.7.1.59, 4.1.3.3, 4.2.1.66), encoded by SIR_RS10205.
- ATP + N-Acetyl-D-mannosamine <-> ADP + H+ + N-Acetylmannosamine 6-phosphate in the cytosol. ATP:N-acyl-D-mannosamine 6-phosphotransferase (EC 2.7.1.60), encoded by SIR_RS15185 and SIR_RS10210.
- N-Acetyl-D-glucosamine 6-phosphate <-> N-Acetylmannosamine 6-phosphate in the cytosol. N-Acetyl-D-glucosamine 6-phosphate 2-epimerase (EC 5.1.3.9), encoded by SIR_RS10175.
- H2O + N-Acetyl-D-glucosamine 6-phosphate <-> Acetate + D-Glucosamine phosphate in the cytosol. N-Acetyl-D-glucosamine-6-phosphate amidohydrolase (EC 3.5.1.25), encoded by SIR_RS16875.
- H2O + D-Glucosamine phosphate -> NH3 + D-fructose-6-phosphate in the cytosol. D-glucosamine-6-phosphate aminohydrolase (ketol isomerizing) (EC 3.5.99.6), encoded by SIR_RS15500.
- D-Glucosamine1-phosphate <-> D-Glucosamine phosphate in the cytosol. D-Glucosamine 1-phosphate 1,6-phosphomutase (EC 5.4.2.10), encoded by SIR_RS12895.
- NADP + UDP-MurNAc <-> NADPH + H+ + UDP-N-acetylglucosamine enolpyruvate in the cytosol. UDP-N-acetylmuramate:NADP+ oxidoreductase (EC 1.1.1.158, 1.3.1.98), encoded by SIR_RS12990.
- UDP-N-acetylglucosamine + Phosphoenolpyruvate <-> Phosphate + UDP-N-acetylglucosamine enolpyruvate in the cytosol. Phosphoenolpyruvate:UDP-N-acetyl-D-glucosamine 1-carboxyvinyl-transferase (EC 2.5.1.7), encoded by SIR_RS13455 and SIR_RS12255.
- Acetyl-CoA + D-Glucosamine1-phosphate -> CoA + H+ + N-Acetyl-D-glucosamine1-phosphate in the cytosol. Acetyl-CoA:D-glucosamine-1-phosphate N-acetyltransferase (EC 2.3.1.157), encoded by SIR_RS15730.
- UTP + N-Acetyl-D-glucosamine1-phosphate <-> PPi + UDP-N-acetylglucosamine in the cytosol. UTP:N-acetyl-alpha-D-glucosamine-1-phosphate uridylyltransferase (EC 2.7.7.23), encoded by SIR_RS15730.
- UDP-N-acetylglucosamine <-> UDP-N-acetyl-D-galactosamine in the cytosol. UDP-N-acetyl-D-glucosamine 4-epimerase (EC 5.1.3.2, 5.1.3.7), encoded by SIR_RS14510.
- UDP-N-acetylglucosamine -> UDP-N-acetyl-D-mannosamine in the cytosol. UDP-N-acetyl-D-glucosamine 2-epimerase (EC 5.1.3.14), no gene assigned.

Subsystem: Amino sugar and nucleotide sugar metabolism